One subsystem of Lactobacillus reuteri strain KLR3004 (Tjmoutinho/Lactobacillus), a genome-scale metabolic model of Limosilactobacillus reuteri: 6 reactions and 2 genes.
The model file names no subsystems; reactions are grouped by the subsystem or pathway that their identifiers have in BiGG, VMH, KEGG or MetaCyc, so a group may be only a fragment of its pathway.

- NAD + 2-methyl-3-hydroxy-butyryl-CoA ⇌ NADH + H+ + 2-Methylacetoacetyl-CoA in the cytosol. (2S,3S)-3-hydroxy-2-methylbutanoyl-CoA:NAD+ oxidoreductase (EC 1.1.1.178, 1.1.1.35), encoded by 1598_._301_._peg_._461 or 1598_._301_._peg_._461.
- Acetyl-CoA + Propionyl-CoA ⇌ CoA + 2-Methylacetoacetyl-CoA in the cytosol. acetyl-CoA:propanoyl-CoA 2-C-acetyltransferase (EC 2.3.1.16, 2.3.1.9), encoded by 1598_._301_._peg_._917.
- HMG-CoA → H2O + 3-Methylglutaconyl-CoA in the cytosol. (S)-3-Hydroxy-3-methylglutaryl-CoA hydro-lyase (trans-3-methylglutaconyl-CoA-forming) (EC 4.2.1.18), no gene assigned.
- ADP + Phosphate + H+ + 3-Methylglutaconyl-CoA → ATP + H2CO3 + Dimethylacryloyl-CoA in the cytosol. 3-Methylcrotonoyl-CoA:carbon-dioxide ligase (ADP-forming) (EC 6.4.1.4), no gene assigned.
- 2-methyl-3-hydroxy-butyryl-CoA → H2O + Tiglyl-CoA in the cytosol. (2S,3S)-3-Hydroxy-2-methylbutanoyl-CoA hydro-liase (EC 4.2.1.17), no gene assigned.
- 2-Oxoglutarate + L-Isoleucine → L-Glutamate + 3MOP in the cytosol. L-Isoleucine:2-oxoglutarate aminotransferase (EC 2.6.1.42), no gene assigned.

Subsystem: Valine, leucine and isoleucine degradation